AGORA 1.03 Clostridium bifermentans ATCC 19299: Valine, leucine, and isoleucine metabolism
Organism: Clostridium bifermentans ATCC 19299
13 reactions and 1 gene.

reaction | equation | compartment | EC | gene rule | PMID
3-hydroxyisobutyryl-CoA hydrolase | (S)-3-Hydroxyisobutyryl-CoA + H2O -> 3-hydroxy-2-methylpropanoate + CoA + H+ | cytosol | 3.1.2.4 | - | -
3-hydroxyisobutyrate dehydrogenase | 3-hydroxy-2-methylpropanoate + NAD+ -> H+ + (S)-Methylmalonate semialdehyde + NADH | cytosol | 1.1.1.35 | - | -
(S)-Methylmalonate semialdehyde:NAD+ oxidoreductase (CoA-propanoylating) | CoA + (S)-Methylmalonate semialdehyde + NAD+ -> CO2 + NADH + Propanoyl-CoA | cytosol | 1.2.1.27 | - | -
Leucine oxidation by gut bacteria | 2 H2O + 3 L-leucine -> CO2 + 2 Isocaproate + Isovalerate, 3-Methylbutanoate + 3 Ammonium | cytosol | - | - | -
L-leucine:NAD+ oxidoreductase(deaminating) | H2O + L-leucine + NAD+ <-> 4-methyl-2-oxopentanoate + H+ + NADH + Ammonium | cytosol | 1.4.1.9 | unknown gene | -
2-oxoisovalerate dehydrogenase (acylating; 4-methyl-2-oxopentaoate) | 4-methyl-2-oxopentanoate + CoA + NAD+ <-> CO2 + Isovaleryl-CoA + NADH | cytosol | 1.2.1, 1.2.1.25 | unknown gene | -
ile-L[c]:nad[c]+ oxidoreductase(deaminating) | H2O + L-isoleucine + NAD+ <-> 3-methyl-2-oxopentanoate + H+ + NADH + Ammonium | cytosol | - | unknown gene | -
2-oxoisovalerate dehydrogenase (acylating; 3-methyl-2-oxopentanoate) | 3-methyl-2-oxopentanoate + CoA + NAD+ -> 2-methylbutanoyl-CoA(4-) + CO2 + NADH | cytosol | 1.2.1, 1.2.1.25 | unknown gene | -
(S)-2-methylbutanoyl-CoA:oxygen 2,3-oxidoreductase | 2 2-methylbutanoyl-CoA(4-) + O2 -> 2 2-methylcrotonoyl-CoA(4-) + 2 H2O | cytosol | 1.3.99.2 | g.208271.CDS.2732 | -
Valine oxidation by gut bacteria | 4 H2O + 5 L-valine -> CO2 + H+ + 6 Isobutyrate, 2-Methylpropanoate + 5 Ammonium | cytosol | - | - | -
Valine Transaminase | 2-Oxoglutarate + L-valine <-> 3-methyl-2-oxobutanoate + L-glutamate(1-) | cytosol | 2.6.1.42, 2.6.1.6 | - | -
2-oxoisovalerate dehydrogenase (acylating; 3-methyl-2-oxobutanoate) | 3-methyl-2-oxobutanoate + CoA + NAD+ -> CO2 + isobutyryl-CoA(4-) + NADH | cytosol | 1.2.1.25 | - | -
acyl-CoA dehydrogenase (Isobutiryl-CoA) | 2 isobutyryl-CoA(4-) + O2 -> 2 2-Methylprop-2-enoyl-CoA + 2 H2O | cytosol | 1.3.99.2 | g.208271.CDS.2732 | -